Reactions with no subsystem in an organism or community that the file does not name (part 6 of 6)
Subsystem of c4_model (Toepfer-Lab/Metabolic_Plasticity_C4), a genome-scale metabolic model of an organism or community that the file does not name. It holds 1279 reactions.

reaction | equation | compartment | EC | gene rule | PMID
[B]_DIHYDROPICRED_RXN_NADP_p: DIHYDROPICRED-RXN:Dihydrodipicolinate reductase | C7H5N1O4 + H1 + C21H26N7O17P3 -> C21H25N7O17P3 + C7H7N1O4 | compartment p | - | - | -
[B]_RXN_7737_p: RXN-7737:NIL | C7H7N1O4 + H1 + H2O1 + C5H8N1O4 -> C7H14N2O4 + C5H4O5 | compartment p | - | - | -
[B]_GLUTAMATE_SYNTHASE_FERREDOXIN_RXN_p: GLUTAMATE-SYNTHASE-FERREDOXIN-RXN:Glutamate synthase (ferredoxin) | C5H4O5 + 2 H1 + C5H10N2O3 + 2 X -> 2 X + 2 C5H8N1O4 | compartment p | - | - | -
[B]_HISTAMINOTRANS_RXN_p: HISTAMINOTRANS-RXN:Histidinol-phosphate aminotransferase | C5H8N1O4 + C6H7N2O5P1 -> C5H4O5 + C6H11N3O4P1 | compartment p | - | - | -
[B]_GLUTAMATE_SYNTHASE_NADH_RXN_p: GLUTAMATE-SYNTHASE-NADH-RXN:NIL | C5H4O5 + H1 + C21H27N7O14P2 + C5H10N2O3 -> C21H26N7O14P2 + 2 C5H8N1O4 | compartment p | - | - | -
[B]_ACETYLORNTRANSAM_RXN_p: ACETYLORNTRANSAM-RXN:Acetylornithine aminotransferase | C5H8N1O4 + C7H10N1O4 -> C7H14N2O3 + C5H4O5 | compartment p | - | - | -
[B]_BRANCHED_CHAINAMINOTRANSFERVAL_RXN_p: BRANCHED-CHAINAMINOTRANSFERVAL-RXN:Branched-chain amino acid aminotransferase | C5H11N1O2 + C5H4O5 <-> C5H7O3 + C5H8N1O4 | compartment p | - | - | -
[B]_TYROSINE_AMINOTRANSFERASE_RXN_p: TYROSINE-AMINOTRANSFERASE-RXN:Aromatic amino acid transferase | C5H8N1O4 + C9H7O4 <-> C5H4O5 + C9H11N1O3 | compartment p | - | - | -
[B]_GLUTAMATE_N_ACETYLTRANSFERASE_RXN_p: GLUTAMATE-N-ACETYLTRANSFERASE-RXN:Glutamate N-acetyltransferase | C5H8N1O4 + C7H14N2O3 -> C7H9N1O5 + C5H13N2O2 | compartment p | - | - | -
[B]_HISTOLDEHYD_RXN_p: HISTOLDEHYD-RXN:Histidinol dehydrogenase | C21H26N7O14P2 + C6H12N3O1 -> 2.35 H1 + C21H27N7O14P2 + C6H9N3O | compartment p | - | - | -
[B]_HISTALDEHYD_RXN_p: HISTALDEHYD-RXN:Histidinol dehydrogenase | H2O1 + C21H26N7O14P2 + C6H9N3O -> 0.65 H1 + C21H27N7O14P2 + C6H9N3O2 | compartment p | - | - | -
[B]_DIHYDROPICRED_RXN_NAD_p: DIHYDROPICRED-RXN:Dihydrodipicolinate reductase | H1 + C21H27N7O14P2 + C7H5N1O4 -> C7H7N1O4 + C21H26N7O14P2 | compartment p | - | - | -
[B]_Phytol_degradation_p: HYPO Phytol -greater_than Phytenate | H2O1 + C20H40O + 2 C21H26N7O14P2 -> C20H37O2 + 3 H1 + 2 C21H27N7O14P2 | compartment p | - | - | -
[B]_RXN_9662_p: RXN-9662:Enoyl-[acyl-carrier protein] reductase (NADPH, B-specific) | C14H25OX + C21H27N7O14P2 + H1 -> C14H27OX + C21H26N7O14P2 | compartment p | - | - | -
[B]_RXN_9654_p: RXN-9654:3-oxoacyl-[acyl-carrier protein] synthase | C14H27OX + H1 + C24H33N7O19P3S1 -> C21H32N7O16P3S1 + C16H29O2X + C1O2 | compartment p | - | - | -
[B]_RXN_9540_p: RXN-9540:3-oxoacyl-[acyl-carrier protein] reductase | C16H29O2X + H1 + C21H26N7O17P3 -> C21H25N7O17P3 + C16H31O2X | compartment p | - | - | -
[B]_4.2.1.61_RXN_p: 4.2.1.61-RXN:a 3-hydroxypalmitoyl-[acyl-carrier protein] dehydratase | C16H31O2X -> H2O1 + C16H29OX | compartment p | - | - | -
[B]_HISTCYCLOHYD_RXN_p: HISTCYCLOHYD-RXN:Phosphoribosyl-AMP cyclohydrolase | C15H19N5O14P2 + H2O1 -> C15H21N5O15P2 | compartment p | - | - | -
[B]_PRIBFAICARPISOM_RXN_p: PRIBFAICARPISOM-RXN:N-(5'-phospho-D-ribosylformimino)-5-amino-1-(5''-phosphoribosyl)-4- imidazole carboxamide isomerase | C15H21N5O15P2 ([B]_PHOSPHORIBOSYL_FORMIMINO_AICAR_P_p) -> C15H21N5O15P2 ([B]_PHOSPHORIBULOSYL_FORMIMINO_AICAR_P_p) | compartment p | - | - | -
[B]_RXN_9549_p: RXN-9549:NIL | C16H31OX + H2O1 -> H1 + HX + C16H31O2 | compartment p | - | - | -
[B]_RXN_9523_p: RXN-9523:3-oxoacyl-[acyl-carrier protein] synthase | C3H2O3X + H1 + C6H11OX -> C1O2 + HX + C8H13O2X | compartment p | - | - | -
[B]_2.3.1.180_RXN_p: 2.3.1.180-RXN:Beta-ketoacyl-acyl-carrier-protein synthase III | C3H2O3X + H1 + C23H34N7O17P3S1 -> C4H5O2X + C1O2 + C21H32N7O16P3S1 | compartment p | - | - | -
[B]_RXN_9514_p: RXN-9514:3-oxoacyl-[acyl-carrier protein] reductase | C4H5O2X + H1 + C21H26N7O17P3 -> C21H25N7O17P3 + C4H7O2X | compartment p | - | - | -
[B]_4.2.1.58_RXN_p: 4.2.1.58-RXN:Crotonoyl-[acyl-carrier protein] hydratase | C4H7O2X <-> C4H5OX + H2O1 | compartment p | - | - | -
[B]_RXN_9657_p: RXN-9657:Enoyl-[acyl-carrier protein] reductase (NADH) | H1 + C21H27N7O14P2 + C4H5OX -> C4H7OX + C21H26N7O14P2 | compartment p | - | - | -
[B]_RXN_9516_p: RXN-9516:3-oxoacyl-[acyl-carrier protein] synthase | C3H2O3X + H1 + C4H7OX -> HX + C1O2 + C6H9O2X | compartment p | - | - | -
[B]_RXN_9518_p: RXN-9518:3-oxoacyl-[acyl-carrier protein] reductase | H1 + C21H26N7O17P3 + C6H9O2X -> C21H25N7O17P3 + C6H11O2X | compartment p | - | - | -
[B]_RXN_9520_p: RXN-9520:3-hydroxydecanoyl-[acyl-carrier protein] dehydratase | C6H11O2X -> H2O1 + C6H9OX | compartment p | - | - | -
[B]_FORMYLTHFDEFORMYL_RXN_p: FORMYLTHFDEFORMYL-RXN:Formyltetrahydrofolate deformylase | H2O1 + C20H21N7O7 -> H1 + C1H1O2 + C19H21N7O6 | compartment p | - | - | -
[B]_RXN_3522_p: RXN-3522:NIL | H1 + C21H26N7O17P3 + 2 C6H6O6 -> C21H25N7O17P3 + 2 C6H7O6 | compartment p | - | - | -
[B]_RXN_3521_p: RXN-3521:NIL | 2 C6H7O6 + H2O2 -> 2 H2O1 + 2 C6H6O6 | compartment p | - | - | -
[B]_MDA_Fd_Ascorbate_p: MDA-FD-Ascorbate_p | H1 + X + C6H6O6 -> C6H7O6 + X | compartment p | - | - | -
[B]_RXN_3523_p: RXN-3523:NIL | 2 C6H6O6 -> C6H5O6 + C6H7O6 | compartment p | - | - | -
[B]_GPH_RXN_p: GPH-RXN:Phosphoglycolate phosphatase | C2H2O6P1 + H2O1 -> HO4P + C2H3O3 | compartment p | - | - | -
[B]_HISTIDPHOS_RXN_p: HISTIDPHOS-RXN:Histidinol-phosphatase | C6H11N3O4P1 + H2O1 -> C6H12N3O1 + HO4P | compartment p | - | - | -
[B]_GLYOHMETRANS_RXN_p: GLYOHMETRANS-RXN:NIL | C19H21N7O6 + C3H7N1O3 <-> C2H5N1O2 + H2O1 + C20H21N7O6 | compartment p | - | - | -
[B]_HISTPRATPHYD_RXN_p: HISTPRATPHYD-RXN:Phosphoribosyl-ATP pyrophosphatase | H2O1 + C15H19N5O20P4 -> 1.45 H1 + C15H19N5O14P2 + H1O7P2 | compartment p | - | - | -
[B]_RXN_9527_p: RXN-9527:3-oxoacyl-[acyl-carrier protein] synthase | H1 + C8H15OX + C3H2O3X -> HX + C1O2 + C10H17O2X | compartment p | - | - | -
[B]_RXN_9528_p: RXN-9528:3-oxoacyl-[acyl-carrier protein] reductase | C10H17O2X + H1 + C21H26N7O17P3 -> C10H19O2X + C21H25N7O17P3 | compartment p | - | - | -
[B]_RXN_9655_p: RXN-9655:NIL | C10H19O2X -> C10H17OX + H2O1 | compartment p | - | - | -
[B]_CTPSYN_RXN_p: CTPSYN-RXN:CTP synthetase | H2O1 + C5H10N2O3 + C9H12N2O15P3 + C10H12N5O13P3 -> C5H8N1O4 + 2.51 H1 + HO4P + C10H12N5O10P2 + C9H12N3O14P3 | compartment p | - | - | -
[B]_HMBPP_synthesis_p: HYPO HMBPP synthesis | C3H5O6P1 + 2 X + C21H26N7O17P3 + 2.65 H1 + C3H3O3 + C10H12N5O13P3 + C9H12N3O14P3 -> C9H12N3O8P + H2O1 + C1O2 + C21H25N7O17P3 + 2 X + C5H9O8P2 + C10H12N5O10P2 + H1O7P2 | compartment p | - | - | -
[B]_ISPH2_RXN_p: ISPH2-RXN:NIL | 2 X + 2 H1 + C5H9O8P2 -> H2O1 + 2 X + C5H9O7P2 | compartment p | - | - | -
[B]_RXN0_5114_p: RXN0-5114:NIL | C3H6N1O6P1 + H2O1 -> C3H7N1O3 + HO4P | compartment p | - | - | -
[B]_SERINE_O_ACETTRAN_RXN_p: SERINE-O-ACETTRAN-RXN:Serine O-acetyltransferase | C23H34N7O17P3S1 + C3H7N1O3 -> C21H32N7O16P3S1 + C5H9N1O4 | compartment p | - | - | -
[B]_ACSERLY_RXN_p: ACSERLY-RXN:Cysteine synthase | C5H9N1O4 + H1S -> C3H7N1O2S1 + C2H3O2 | compartment p | - | - | -
[B]_ACETATE_COA_LIGASE_RXN_p: ACETATE--COA-LIGASE-RXN:acetate--CoA ligase | C21H32N7O16P3S1 + C2H3O2 + C10H12N5O13P3 -> C10H12N5O7P1 + C23H34N7O17P3S1 + 0.55 H1 + H1O7P2 | compartment p | - | - | -
[B]_RXN_7677_p: RXN-7677:Chlorophyllide-a oxygenase | H1 + O2 + C21H26N7O17P3 + C35H34N4O6MG1 -> C21H25N7O17P3 + 2 H2O1 + C35H32N4O6MG1 | compartment p | - | - | -
[B]_RXN_7674_p: RXN-7674:NIL | C35H32N4O6MG1 + C20H39O7P2 -> 0.65 H1 + C55H70N4O6MG1 + H1O7P2 | compartment p | - | - | -
[B]_RXN_7678_NADP_p: RXN-7678:NIL | H1 + C55H70N4O6MG1 + C21H26N7O17P3 -> C21H25N7O17P3 + C55H72N4O6MG1 | compartment p | - | - | -
[B]_SULFATE_ADENYLYLTRANS_RXN_p: SULFATE-ADENYLYLTRANS-RXN:Sulfate adenylyltransferase | 0.45 H1 + O4S1 + C10H12N5O13P3 -> C10H12N5O10P1S1 + H1O7P2 | compartment p | - | - | -
[B]_1.8.4.9_RXN_p: 1.8.4.9-RXN:Adenylyl-sulfate reductase (glutathione) | 2 C10H16N3O6S1 + C10H12N5O10P1S1 -> 1.92 H1 + C10H12N5O7P1 + C20H30N6O12S2 + O3S1 | compartment p | - | - | -
[B]_GLUTATHIONE_REDUCT_NADPH_RXN_p: GLUTATHIONE-REDUCT-NADPH-RXN:Glutathione reductase (NADPH) | 1.09 H1 + C21H26N7O17P3 + C20H30N6O12S2 -> C21H25N7O17P3 + 2 C10H16N3O6S1 | compartment p | - | - | -
[B]_GLUTATHIONE_PEROXIDASE_RXN_p: GLUTATHIONE-PEROXIDASE-RXN:NIL | H2O2 + 2 C10H16N3O6S1 -> 0.09 H1 + 2 H2O1 + C20H30N6O12S2 | compartment p | - | - | -
[B]_DCDPKIN_RXN_p: DCDPKIN-RXN:NIL | 0.1 H1 + C9H12N3O10P2 + C10H12N5O13P3 -> C9H12N3O13P3 + C10H12N5O10P2 | compartment p | - | - | -
[B]_OROPRIBTRANS_RXN_p: OROPRIBTRANS-RXN:Orotate phosphoribosyltransferase | C5H2N2O4 + 0.35 H1 + C5H8O14P3 -> C10H10N2O11P + H1O7P2 | compartment p | - | - | -
[B]_OROTPDECARB_RXN_p: OROTPDECARB-RXN:Orotidine-5'-phosphate decarboxylase | H1 + C10H10N2O11P -> C1O2 + C9H11N2O9P | compartment p | - | - | -
[B]_RXN_12002_p: RXN-12002 | 0.29 H1 + C9H11N2O9P + C10H12N5O13P3 -> C10H12N5O10P2 + C9H11N2O12P2 | compartment p | - | - | -
[B]_UDPREDUCT_RXN_p: UDPREDUCT-RXN:NIL | [B]_Red_Thioredoxin + C9H11N2O12P2 -> [B]_Ox_Thioredoxin + H2O1 + C9H11N2O11P2 | compartment p | - | - | -
[B]_DUDPKIN_RXN_p: DUDPKIN-RXN:NIL | 0.1 H1 + C9H11N2O11P2 + C10H12N5O13P3 -> C10H12N5O10P2 + C9H11N2O14P3 | compartment p | - | - | -
[B]_RXN_1827_p: RXN-1827:NIL | 2 C6H10O5 + H2O1 -> C12H22O11 | compartment p | - | - | -
[B]_RXN_2141_p: RXN-2141:NIL | C12H22O11 + H2O1 -> 2 C6H12O6 | compartment p | - | - | -
[B]_RXN_15130_p: RXN-15130:Cystathionine γ-lyase | C7H14N2O4S1 + H2O1 -> H4N1 + C3H7N1O2S1 + C4H5O3 | compartment p | - | - | -
[B]_CYSPH_RXN_p: CYSPH-RXN:NIL | C3H7N1O2S1 + C4H8N1O6P1 -> C7H14N2O4S1 + HO4P | compartment p | - | - | -
[B]_CYSTATHIONINE_BETA_LYASE_RXN_p: CYSTATHIONINE-BETA-LYASE-RXN:Cystathionine β-lyase | C7H14N2O4S1 + H2O1 -> H4N1 + C4H9N1O2S1 + C3H3O3 | compartment p | - | - | -
[B]_HOMOCYSMETB12_RXN_p: HOMOCYSMETB12-RXN:5-methyltetrahydrofolate--homocysteine S-methyltransferase | C4H9N1O2S1 + C20H23N7O6 -> C19H21N7O6 + C5H11N1O2S1 | compartment p | - | - | -
[B]_ACETOLACTSYN_RXN_p: ACETOLACTSYN-RXN:Acetolactate synthase | H1 + 2 C3H3O3 -> C5H7O4 + C1O2 | compartment p | - | - | -
[B]_ACETOLACTREDUCTOISOM_RXN_p: ACETOLACTREDUCTOISOM-RXN:Ketol-acid reductoisomerase | C5H7O4 + H1 + C21H26N7O17P3 -> C21H25N7O17P3 + C5H9O4 | compartment p | - | - | -
[B]_DIHYDROXYISOVALDEHYDRAT_RXN_p: DIHYDROXYISOVALDEHYDRAT-RXN:Dihydroxy-acid dehydratase | C5H9O4 -> C5H7O3 + H2O1 | compartment p | - | - | -
[B]_PHOSPHATIDATE_PHOSPHATASE_RXN_p: PHOSPHATIDATE-PHOSPHATASE-RXN:Phosphatidate phosphatase | H2O1 + C35H67O8P -> HO4P + C35H68O5 | compartment p | - | - | -
[B]_DIACYLGLYCEROL_O_ACYLTRANSFERASE_RXN_p: DIACYLGLYCEROL-O-ACYLTRANSFERASE-RXN:diacylglycerol acyltransferase | C35H68O5 + [B]_Long_Chain_Acyl_CoAs -> C51H98O6 + 4 H1 + C21H32N7O16P3S1 | compartment p | - | - | -
[B]_RXN_9623_p: RXN-9623: | 3.45 H1 + C21H32N7O16P3S1 + [B]_Fatty_Acids + C10H12N5O13P3 -> C10H12N5O7P1 + [B]_Long_Chain_Acyl_CoAs + H1O7P2 | compartment p | - | - | -
[B]_N_ACETYLGLUTPREDUCT_RXN_p: N-ACETYLGLUTPREDUCT-RXN:N-acetyl-γ-glutamyl-phosphate reductase | H1 + C7H9N1O8P1 + C21H26N7O17P3 -> C21H25N7O17P3 + HO4P + C7H10N1O4 | compartment p | - | - | -
[B]_SUPEROX_DISMUT_RXN_p: SUPEROX-DISMUT-RXN:Superoxide dismutase | 2 H1 + 2 O2 -> O2 + H2O2 | compartment p | - | - | -
[B]_RXN_9651_p: RXN-9651:3-oxoacyl-[acyl-carrier protein] synthase | C24H33N7O19P3S1 + C8H15OX + H1 -> C10H17O2X + C21H32N7O16P3S1 + C1O2 | compartment p | - | - | -
[B]_RXN_9535_p: RXN-9535:3-oxoacyl-[acyl-carrier protein] synthase | C3H2O3X + H1 + C12H23OX -> C14H25O2X + HX + C1O2 | compartment p | - | - | -
[B]_RXN_7676_p: RXN-7676:Chlorophyllide-a oxygenase | H1 + O2 + C35H34N4O5MG1 + C21H26N7O17P3 -> C21H25N7O17P3 + H2O1 + C35H34N4O6MG1 | compartment p | - | - | -
[B]_PGPPHOSPHA_RXN_p: PGPPHOSPHA-RXN:Phosphatidylglycerophosphate phosphatase | H2O1 + C38H73O13P2 -> 0.03 H1 + C38H74O10P + HO4P | compartment p | - | - | -
[B]_RXN_9648_p: RXN-9648:3-oxoacyl-[acyl-carrier protein] synthase | H1 + C4H7OX + C24H33N7O19P3S1 -> C6H9O2X + C1O2 + C21H32N7O16P3S1 | compartment p | - | - | -
[B]_RXN_9539_p: RXN-9539:3-oxoacyl-[acyl-carrier protein] synthase | C14H27OX + H1 + C3H2O3X -> C1O2 + HX + C16H29O2X | compartment p | - | - | -
[B]_NADPHoxp_tx: NADPHoxp_tx | H1 + 0.5 O2 + C21H26N7O17P3 -> C21H25N7O17P3 + H2O1 | compartment p | - | - | -
[B]_RXN_9548_p: RXN-9548:stearoyl ACP hydrolase | H2O1 + [B]_Stearoyl_ACPs -> H1 + HX + C18H35O2 | compartment p | - | - | -
[B]_CARBOXYCYCLOHEXADIENYL_DEHYDRATASE_RXN_p: CARBOXYCYCLOHEXADIENYL-DEHYDRATASE-RXN:Carboxycyclohexadienyl dehydratase | C10H12N1O5 + H1 -> C9H11N1O2 + H2O1 + C1O2 | compartment p | - | - | -
[B]_hexadecenoate_biosynthesis_p: hexadecenoate_biosynthesis | H2O1 + [B]_Palmitoleoyl_ACP -> H1 + HX + C16H29O2 | compartment p | - | - | -
[B]_SULFITE_REDUCTASE_FERREDOXIN_RXN_p: SULFITE-REDUCTASE-FERREDOXIN-RXN:Sulfite reductase (ferredoxin) | 6 X + 6.83 H1 + O3S1 -> 3 H2O1 + 6 X + H1S | compartment p | - | - | -
[B]_hexadecadienoate_biosynthesis_p: hexadecadienoate biosynthesis | [B]_hexadecadienoate_ACP + H2O1 -> H1 + HX + C16H27O2 | compartment p | - | - | -
[B]_CDPDIGLYSYN_RXN_p: CDPDIGLYSYN-RXN:phosphatidate cytidylyltransferase | 0.34 H1 + C35H67O8P + C9H12N3O14P3 -> C44H79N3O15P2 + H1O7P2 | compartment p | - | - | -
[B]_PHOSPHAGLYPSYN_RXN_p: PHOSPHAGLYPSYN-RXN:Phosphatidylglycerol phosphate synthase | C3H7O6P1 + C44H79N3O15P2 -> C9H12N3O8P + 0.97 H1 + C38H73O13P2 | compartment p | - | - | -
[B]_RXN_9632_p: RXN-9632:3-ketoacyl-[acp] synthase | C16H31OX + C24H33N7O19P3S1 + H1 -> C1O2 + [B]_3_oxo_stearoyl_ACPs + C21H32N7O16P3S1 | compartment p | - | - | -
[B]_RXN_9633_p: RXN-9633:3-oxoacyl-[acyl-carrier-protein] reductase | H1 + [B]_3_oxo_stearoyl_ACPs + C21H26N7O17P3 -> C21H25N7O17P3 + [B]_R_3_hydroxystearoyl_ACPs | compartment p | - | - | -
[B]_RXN_9634_p: RXN-9634:3-hydroxyacyl-[acyl-carrier-protein] dehydratase | [B]_R_3_hydroxystearoyl_ACPs -> [B]_Octadec_2_enoyl_ACPs + H2O1 | compartment p | - | - | -
[B]_RXN_9635_p: RXN-9635:Octadec-2-enoyl-ACP reductase [NADH] | H1 + [B]_Octadec_2_enoyl_ACPs + C21H27N7O14P2 -> H2O1 + C21H26N7O14P2 + [B]_Stearoyl_ACPs | compartment p | - | - | -
[B]_RXN_7903_p: RXN-7903:stearoyl-ACP desaturase | [B]_Stearoyl_ACPs + 2 X -> 2 X + [B]_Oleoyl_ACPs | compartment p | - | - | -
[B]_3.1.2.14_RXN_p: 3.1.2.14-RXN:Oleoyl-ACP hydrolase | [B]_Oleoyl_ACPs + H2O1 -> H1 + HX + C18H33O2 | compartment p | - | - | -
[B]_RXN1G_368_p: RXN1G-368:3-ketoacyl-[acp] synthase | H1 + C24H33N7O19P3S1 + [B]_Stearoyl_ACPs -> [B]_3_oxo_arachidoyl_ACPs + C21H32N7O16P3S1 + C1O2 | compartment p | - | - | -
[B]_RXN1G_349_p: RXN1G-349:3-oxoacyl-[acyl-carrier-protein] reductase | [B]_3_oxo_arachidoyl_ACPs + H1 + C21H26N7O17P3 -> C21H25N7O17P3 + [B]_R_3_hydroxyarachidoyl_ACPs | compartment p | - | - | -
[B]_RXN1G_320_p: RXN1G-320:3-hydroxyacyl-[acyl-carrier-protein] dehydratase | [B]_R_3_hydroxyarachidoyl_ACPs -> [B]_trans_delta2_arachidoyl_ACPs + H2O1 | compartment p | - | - | -
[B]_hexadecatrienoate_biosynthesis_p: hexadecatrienoate biosynthesis | H2O1 + [B]_hexadecatrienoate_ACP -> H1 + HX + C16H25O2 | compartment p | - | - | -
[B]_RXN1G_395_p: RXN1G-395:Trans-delta-2-arachidoyl ACP reductase [NADH] | H1 + C21H27N7O14P2 + [B]_trans_delta2_arachidoyl_ACPs -> H2O1 + C21H26N7O14P2 + [B]_Arachidoyl_ACPs | compartment p | - | - | -
[B]_RXN1G_445_p: RXN1G-445:3-ketoacyl-[acp] synthase | H1 + [B]_Arachidoyl_ACPs + C24H33N7O19P3S1 -> C1O2 + [B]_3_oxo_behenoyl_ACPs + C21H32N7O16P3S1 | compartment p | - | - | -
[B]_RXN1G_469_p: RXN1G-469:3-oxoacyl-[acyl-carrier-protein] reductase | [B]_3_oxo_behenoyl_ACPs + H1 + C21H26N7O17P3 -> [B]_R_3_hydroxybehenoyl_ACPs + C21H25N7O17P3 | compartment p | - | - | -
[B]_RXN1G_363_p: RXN1G-363:3-hydroxyacyl-[acyl-carrier-protein] dehydratase | [B]_R_3_hydroxybehenoyl_ACPs -> [B]_trans_delta2_behenoyl_ACPs + H2O1 | compartment p | - | - | -
[B]_Octadecadienoyl_ACP_hydrolase_p: Octadecadienoyl-ACP hydrolase | [B]_Octadecadienoyl_ACP + H2O1 -> H1 + HX + C18H31O2 | compartment p | - | - | -
[B]_RXN1G_488_p: RXN1G-488:Trans-delta-2-behenoyl ACP reductase [NADH] | [B]_trans_delta2_behenoyl_ACPs + H1 + C21H27N7O14P2 -> H2O1 + C21H26N7O14P2 + [B]_Behenoyl_ACPs | compartment p | - | - | -
[B]_docosanoate_biosynthesis_p: docosanoate biosynthesis | H2O1 + [B]_Behenoyl_ACPs -> C22H43O2 + H1 + HX | compartment p | - | - | -
[B]_RXN_1223_p: RXN-1223:UDP-sulfoquinovose synthase | C15H22N2O17P2 + O3S1 + H1 -> H2O1 + C15H20N2O19P2S | compartment p | - | - | -
[B]_RXN_1224_p: RXN-1224:UDP-sulfoquinovose synthase | C35H68O5 + C15H20N2O19P2S -> C9H11N2O12P2 + H1 + [B]_SULFOQUINOVOSYLDIACYLGLYCEROL | compartment p | - | - | -
[B]_Octadecatrienoyl_ACP_hydrolase_p: Octadecatrienoyl-ACP hydrolase | [B]_Octadecatrienoyl_ACP + H2O1 -> H1 + HX + C18H29O2 | compartment p | - | - | -
[B]_arachidate_biosynthesis_p: arachidate biosynthesis | H2O1 + [B]_Arachidoyl_ACPs -> H1 + HX + C20H39O2 | compartment p | - | - | -
[B]_gadoleic_acid_biosynthesis_p: gadoleic acid biosynthesis | H2O1 + [B]_Eicosenoyl_ACP -> H1 + HX + C20H37O2 | compartment p | - | - | -
[B]_Arachidoyl_ACP_desaturase_p: Arachidoyl-ACP desaturase | 2 X + [B]_Arachidoyl_ACPs -> 2 X + [B]_Eicosenoyl_ACP | compartment p | - | - | -
[B]_Oleoyl_ACP_desaturase_p: Oleoyl-ACP desaturase | [B]_Oleoyl_ACPs + 2 X -> [B]_Octadecadienoyl_ACP + 2 X | compartment p | - | - | -
[B]_Octadecadienoyl_ACP_desaturase_p: Octadecadienoyl-ACP desaturase | [B]_Octadecadienoyl_ACP + 2 X -> [B]_Octadecatrienoyl_ACP + 2 X | compartment p | - | - | -
[B]_RXN0_2382_p: RXN0-2382:NIL | C8H7N + C3H7N1O3 -> C11H12N2O2 + H2O1 | compartment p | - | - | -
[B]_DIAMINOPIMEPIM_RXN_p: DIAMINOPIMEPIM-RXN:Diaminopimelate epimerase | C7H14N2O4 ([B]_LL_DIAMINOPIMELATE_p) -> C7H14N2O4 ([B]_MESO_DIAMINOPIMELATE_p) | compartment p | - | - | -
[B]_RIBULP3EPIM_RXN_p: RIBULP3EPIM-RXN:ribulose phosphate 3-epimerase | C5H9O8P1 ([B]_RIBULOSE_5P_p) <-> C5H9O8P1 ([B]_XYLULOSE_5_PHOSPHATE_p) | compartment p | - | - | -
[B]_PHOSPHORIBULOKINASE_RXN_p: PHOSPHORIBULOKINASE-RXN:Phosphoribulokinase | C5H9O8P1 + C10H12N5O13P3 -> C5H8O11P2 + 0.9 H1 + C10H12N5O10P2 | compartment p | - | - | -
[B]_RXN_961_p: RXN-961:NIL | O2 + C5H8O11P2 -> 2 H1 + C2H2O6P1 + C3H4O7P1 | compartment p | - | - | -
[B]_3PGAREARR_RXN_p: 3PGAREARR-RXN:Phosphoglycerate mutase | C3H4O7P1 ([B]_G3P_p) <-> C3H4O7P1 ([B]_2_PG_p) | compartment p | - | - | -
[B]_RIB5PISOM_RXN_p: RIB5PISOM-RXN:Ribose 5-phosphate epimerase | C5H9O8P <-> C5H9O8P1 | compartment p | - | - | -
[B]_CDPREDUCT_RXN_p: CDPREDUCT-RXN:NIL | [B]_Red_Thioredoxin + C9H12N3O11P2 -> H2O1 + [B]_Ox_Thioredoxin + C9H12N3O10P2 | compartment p | - | - | -
[B]_IMIDPHOSDEHYD_RXN_p: IMIDPHOSDEHYD-RXN:Imidazoleglycerol-phosphate dehydratase | C6H9N2O6P1 -> C6H7N2O5P1 + H2O1 | compartment p | - | - | -
[B]_Mehler_Reaction_p: Mehler Reaction p | O2 ([B]_OXYGEN_MOLECULE_p) + X ([B]_Reduced_ferredoxins_p) -> X ([B]_Oxidized_ferredoxins_p) + O2 ([B]_SUPER_OXIDE_p) | compartment p | - | - | -
[B]_palmitoyl_ACP_desaturase_p: palmitoyl-ACP desaturase | C16H31OX + 2 X -> [B]_Palmitoleoyl_ACP + 2 X | compartment p | - | - | -
[B]_palmitoleoyl_ACP_desaturase_p: palmitoleoyl-ACP desaturase | [B]_Palmitoleoyl_ACP + 2 X -> 2 X + [B]_hexadecadienoate_ACP | compartment p | - | - | -
[B]_hexadecadienoate_ACP_desaturase_p: hexadecadienoate ACP desaturase | [B]_hexadecadienoate_ACP + 2 X -> [B]_hexadecatrienoate_ACP + 2 X | compartment p | - | - | -
[B]_THREDEHYD_RXN_p: THREDEHYD-RXN:Threonine dehydratase | C4H9N1O3 -> C4H5O3 + H4N1 | compartment p | - | - | -
[B]_SHIKIMATE_KINASE_RXN_p: SHIKIMATE-KINASE-RXN:shikimate-kinase | C7H9O5 + C10H12N5O13P3 -> C7H8O8P1 + 0.9 H1 + C10H12N5O10P2 | compartment p | - | - | -
[B]_2.5.1.19_RXN_p: 2.5.1.19-RXN:NIL | C3H2O6P1 + C7H8O8P1 -> HO4P + C10H9O10P1 | compartment p | - | - | -
[B]_CHORISMATE_SYNTHASE_RXN_p: CHORISMATE-SYNTHASE-RXN:Chorismate synthase | C10H9O10P1 -> HO4P + C10H8O6 | compartment p | - | - | -
[B]_CHORISMATEMUT_RXN_p: CHORISMATEMUT-RXN:Chorismate mutase | C10H8O6 ([B]_CHORISMATE_p) -> C10H8O6 ([B]_PREPHENATE_p) | compartment p | - | - | -
[B]_RXN_9533_p: RXN-9533:3-hydroxyoctanoyl-[acyl-carrier protein] dehydratase | C12H23O2X -> H2O1 + C12H21OX | compartment p | - | - | -
[B]_RXN_9537_p: RXN-9537:3-hydroxyoctanoyl-[acyl-carrier protein] dehydratase | C14H27O2X -> H2O1 + C14H25OX | compartment p | - | - | -
[B]_GLY3KIN_RXN_p: GLY3KIN-RXN:Glycerate kinase | C3H5O4 + C10H12N5O13P3 -> 0.9 H1 + C3H4O7P1 + C10H12N5O10P2 | compartment p | - | - | -
[B]_ATPPHOSPHORIBOSYLTRANS_RXN_p: ATPPHOSPHORIBOSYLTRANS-RXN:NIL | C5H8O14P3 + C10H12N5O13P3 -> 0.75 H1 + C15H19N5O20P4 + H1O7P2 | compartment p | - | - | -
[B]_1_ACYLGLYCEROL_3_P_ACYLTRANSFER_RXN_p: 1-ACYLGLYCEROL-3-P-ACYLTRANSFER-RXN:1-acylglycerol-3-phosphate O-acyltransferase | C19H37O7P + [B]_Fatty_acyl_ACP -> C35H67O8P + HX | compartment p | - | - | -
[M]_Biomass_tx: Biomass_tx | 0.226147 C5H6NO3 + 0.385554 C4H4NO3 + 0.207132 C9H9NO2 + 0.167373 C6H7N3O + 0.145426 C6H11NO + 0.142032 C5H9NOS + 0.33684 C3H5NO2 + 0.236522 C4H7NO2 + 0.58 Mg + 0.00534007 C6H11NO + 0.158572 C5H9NO + 0.230941 C2H3NO + 0.88 Ca + 0.198098 C9H9NO + 0.232604 C3H5NO + 0.144716 C4H6N2O2 + 0.177173 C6H13N4O + 0.341537 C6H13N2O + 0.132549 C5H8N2O2 + 1.8 K -> | boundary | - | - | -
[B]_Biomass_tx: Biomass_tx | 0.226147 C5H6NO3 + 0.385554 C4H4NO3 + 0.207132 C9H9NO2 + 0.167373 C6H7N3O + 0.145426 C6H11NO + 0.142032 C5H9NOS + 0.33684 C3H5NO2 + 0.236522 C4H7NO2 + 0.58 Mg + 0.00534007 C6H11NO + 0.158572 C5H9NO + 0.230941 C2H3NO + 0.88 Ca + 0.198098 C9H9NO + 0.232604 C3H5NO + 0.144716 C4H6N2O2 + 0.177173 C6H13N4O + 0.341537 C6H13N2O + 0.132549 C5H8N2O2 + 1.8 K -> | boundary | - | - | -
[M]_THREONINE_ALDOLASE_RXN_c: THREONINE-ALDOLASE-RXN:Threonine aldolase | C4H9N1O3 -> C2H4O1 + C2H5N1O2 | cytosol | - | - | -
[M]_PRAISOM_RXN_p: PRAISOM-RXN:Phosphoribosylanthranilate isomerase | C12H13N1O9P1 ([M]_N_5_PHOSPHORIBOSYL_ANTHRANILATE_p) -> C12H13N1O9P1 ([M]_CARBOXYPHENYLAMINO_DEOXYRIBULOSE_P_p) | compartment p | - | - | -
[B]_PRAISOM_RXN_p: PRAISOM-RXN:Phosphoribosylanthranilate isomerase | C12H13N1O9P1 ([B]_N_5_PHOSPHORIBOSYL_ANTHRANILATE_p) -> C12H13N1O9P1 ([B]_CARBOXYPHENYLAMINO_DEOXYRIBULOSE_P_p) | compartment p | - | - | -
[M]_RXN_969_x: RXN-969:NIL | O2 + C2H3O3 -> C2H1O3 + H2O2 | compartment x | - | - | -
[B]_RXN_969_x: RXN-969:NIL | O2 + C2H3O3 -> C2H1O3 + H2O2 | compartment x | - | - | -
[M]_AraCore_Biomass_tx: AraCoreBiomass | 0.348854 C5H10N2O3 + 0.00569181 C4H2O4 + 0.0936481 C4H6NO4 + 0.108684 C5H9NOS + 0.244231 C4H4NO3 + 1.8 K + 0.263721 C6H5O7 + 0.0787758 C6H7N3O + 0.737378 C6H10O5 + 0.164931 C6H11NO + 0.206566 C4H7NO2 + 0.364526 C3H5NO2 + 0.359404 C6H11NO + 0.312042 C5H9NO + 0.58 Mg + 0.455158 C3H7NO2 + 0.88 Ca + 0.206566 C2H3NO + 0.140571 C12H22O11 + 5.24035 C6H10O5 + 0.237379 C9H9NO + 0.29439 C5H6NO3 + 0.771152 C16H32O2 + 1.13494 C5H8O4 + 0.352527 C3H7O6P + 0.45611 C3H5NO + 0.248709 C6H13N4O + 0.256442 C6H13N2O + 0.244231 C4H6N2O2 + 0.29439 C5H8N2O2 + 0.429659 C4H4O5 + 0.165404 C9H9NO2 + 0.0963597 C4H9NO2 + 0.066457 C4H4O4 + 0.317162 C5H8NO4 -> | boundary | - | - | -
[B]_AraCore_Biomass_tx: AraCoreBiomass | 0.348854 C5H10N2O3 + 0.00569181 C4H2O4 + 0.0936481 C4H6NO4 + 0.108684 C5H9NOS + 0.244231 C4H4NO3 + 1.8 K + 0.263721 C6H5O7 + 0.0787758 C6H7N3O + 0.737378 C6H10O5 + 0.164931 C6H11NO + 0.206566 C4H7NO2 + 0.364526 C3H5NO2 + 0.359404 C6H11NO + 0.312042 C5H9NO + 0.58 Mg + 0.455158 C3H7NO2 + 0.88 Ca + 0.206566 C2H3NO + 0.140571 C12H22O11 + 5.24035 C6H10O5 + 0.237379 C9H9NO + 0.29439 C5H6NO3 + 0.771152 C16H32O2 + 1.13494 C5H8O4 + 0.352527 C3H7O6P + 0.45611 C3H5NO + 0.248709 C6H13N4O + 0.256442 C6H13N2O + 0.244231 C4H6N2O2 + 0.29439 C5H8N2O2 + 0.429659 C4H4O5 + 0.165404 C9H9NO2 + 0.0963597 C4H9NO2 + 0.066457 C4H4O4 + 0.317162 C5H8NO4 -> | boundary | - | - | -
[M]_3_HYDROXYPROPIONATE_DEHYDROGENASE_RXN_m: 3-HYDROXYPROPIONATE-DEHYDROGENASE-RXN:NIL | C3H5O3 + C21H26N7O14P2 -> H1 + C3H3O3 + C21H27N7O14P2 | mitochondrion | - | - | -
[B]_3_HYDROXYPROPIONATE_DEHYDROGENASE_RXN_m: 3-HYDROXYPROPIONATE-DEHYDROGENASE-RXN:NIL | C3H5O3 + C21H26N7O14P2 -> H1 + C3H3O3 + C21H27N7O14P2 | mitochondrion | - | - | -
[M]_RXN66_1_c: RXN66-1:NIL | H2O2 + C2H6O1 -> 2 H2O1 + C2H4O1 | cytosol | - | - | -
[MB]_VAL_c | C5H11N1O2 ([M]_VAL_c) <-> C5H11N1O2 ([B]_VAL_c) | cytosol | - | - | -
[MB]_UREA_c | CH4N2O ([M]_UREA_c) <-> CH4N2O ([B]_UREA_c) | cytosol | - | - | -
[MB]_FORMATE_c | C1H1O2 ([M]_FORMATE_c) <-> C1H1O2 ([B]_FORMATE_c) | cytosol | - | - | -
[MB]_aDELTA3_ISOPENTENYL_PP_c | C5H10O7P2 ([M]_aDELTA3_ISOPENTENYL_PP_c) <-> C5H10O7P2 ([B]_aDELTA3_ISOPENTENYL_PP_c) | cytosol | - | - | -
[MB]_ALA_tRNAs_c | O4PX ([M]_ALA_tRNAs_c) <-> O4PX ([B]_ALA_tRNAs_c) | cytosol | - | - | -
[MB]_MET_tRNAs_c | O4PX ([M]_MET_tRNAs_c) <-> O4PX ([B]_MET_tRNAs_c) | cytosol | - | - | -
[MB]_PROPIONYL_COA_c | C24H36N7O17P3S ([M]_PROPIONYL_COA_c) <-> C24H36N7O17P3S ([B]_PROPIONYL_COA_c) | cytosol | - | - | -
[MB]_ISOBUTYRYL_COA_c | C25H38N7O17P3S ([M]_ISOBUTYRYL_COA_c) <-> C25H38N7O17P3S ([B]_ISOBUTYRYL_COA_c) | cytosol | - | - | -
[MB]_PHE_c | C9H11N1O2 ([M]_PHE_c) <-> C9H11N1O2 ([B]_PHE_c) | cytosol | - | - | -
[MB]_L_CITRULLINE_c | C6H13N3O3 ([M]_L_CITRULLINE_c) <-> C6H13N3O3 ([B]_L_CITRULLINE_c) | cytosol | - | - | -
[MB]_LYS_tRNAs_c | O4PX ([M]_LYS_tRNAs_c) <-> O4PX ([B]_LYS_tRNAs_c) | cytosol | - | - | -
[MB]_TYR_c | C9H11N1O3 ([M]_TYR_c) <-> C9H11N1O3 ([B]_TYR_c) | cytosol | - | - | -
[MB]_PALMITATE_c | C16H31O2 ([M]_PALMITATE_c) <-> C16H31O2 ([B]_PALMITATE_c) | cytosol | - | - | -
[MB]_L_ALPHA_ALANINE_c | C3H7N1O2 ([M]_L_ALPHA_ALANINE_c) <-> C3H7N1O2 ([B]_L_ALPHA_ALANINE_c) | cytosol | - | - | -
[MB]_CPD_14927_c | C20H37O2 ([M]_CPD_14927_c) <-> C20H37O2 ([B]_CPD_14927_c) | cytosol | - | - | -
[MB]_GLT_tRNAs_c | O4PX ([M]_GLT_tRNAs_c) <-> O4PX ([B]_GLT_tRNAs_c) | cytosol | - | - | -
[MB]_GLN_tRNAs_c | O4PX ([M]_GLN_tRNAs_c) <-> O4PX ([B]_GLN_tRNAs_c) | cytosol | - | - | -
[MB]_SER_c | C3H7N1O3 ([M]_SER_c) <-> C3H7N1O3 ([B]_SER_c) | cytosol | - | - | -
[B]_DSERDEAM_RXN_c: DSERDEAM-RXN:D-serine ammonia-lyase | C3H7N1O3 -> C3H3O3 + H4N1 | cytosol | - | - | -
[MB]_aPi_c | H2O4P ([M]_aPi_c) <-> H2O4P ([B]_aPi_c) | cytosol | - | - | -
[MB]_aL_GLUTAMATE_5_P_c | C5H8NO7P ([M]_aL_GLUTAMATE_5_P_c) <-> C5H8NO7P ([B]_aL_GLUTAMATE_5_P_c) | cytosol | - | - | -
[MB]_MGII_c | Mg ([M]_MGII_c) <-> Mg ([B]_MGII_c) | cytosol | - | - | -
[MB]_ETOH_c | C2H6O1 ([M]_ETOH_c) <-> C2H6O1 ([B]_ETOH_c) | cytosol | - | - | -
[B]_RXN66_1_c: RXN66-1:NIL | H2O2 + C2H6O1 -> 2 H2O1 + C2H4O1 | cytosol | - | - | -
[MB]_GLUTACONYL_COA_c | C26H35N7O19P3S ([M]_GLUTACONYL_COA_c) <-> C26H35N7O19P3S ([B]_GLUTACONYL_COA_c) | cytosol | - | - | -
[MB]_TRP_c | C11H12N2O2 ([M]_TRP_c) <-> C11H12N2O2 ([B]_TRP_c) | cytosol | - | - | -
[MB]_LEU_tRNAs_c | O4PX ([M]_LEU_tRNAs_c) <-> O4PX ([B]_LEU_tRNAs_c) | cytosol | - | - | -
[MB]_3_HYDROXY_PROPIONATE_c | C3H5O3 ([M]_3_HYDROXY_PROPIONATE_c) <-> C3H5O3 ([B]_3_HYDROXY_PROPIONATE_c) | cytosol | - | - | -
[MB]_HIS_c | C6H9N3O2 ([M]_HIS_c) <-> C6H9N3O2 ([B]_HIS_c) | cytosol | - | - | -
[MB]_ASP_tRNAs_c | O4PX ([M]_ASP_tRNAs_c) <-> O4PX ([B]_ASP_tRNAs_c) | cytosol | - | - | -
[MB]_aHOMOGENTISATE_c | C8H7O4 ([M]_aHOMOGENTISATE_c) <-> C8H7O4 ([B]_aHOMOGENTISATE_c) | cytosol | - | - | -
[MB]_ILE_c | C6H13N1O2 ([M]_ILE_c) <-> C6H13N1O2 ([B]_ILE_c) | cytosol | - | - | -
[MB]_VAL_tRNAs_c | O4PX ([M]_VAL_tRNAs_c) <-> O4PX ([B]_VAL_tRNAs_c) | cytosol | - | - | -
[MB]_CAII_c | Ca ([M]_CAII_c) <-> Ca ([B]_CAII_c) | cytosol | - | - | -
[MB]_aP_HYDROXY_PHENYLPYRUVATE_c | C9H7O4 ([M]_aP_HYDROXY_PHENYLPYRUVATE_c) <-> C9H7O4 ([B]_aP_HYDROXY_PHENYLPYRUVATE_c) | cytosol | - | - | -
[MB]_TYR_tRNAs_c | O4PX ([M]_TYR_tRNAs_c) <-> O4PX ([B]_TYR_tRNAs_c) | cytosol | - | - | -
[MB]_aDTTP_c | C10H14N2O14P3 ([M]_aDTTP_c) <-> C10H14N2O14P3 ([B]_aDTTP_c) | cytosol | - | - | -
[MB]_ARG_c | C6H15N4O2 ([M]_ARG_c) <-> C6H15N4O2 ([B]_ARG_c) | cytosol | - | - | -
[MB]_ARG_tRNAs_c | O4PX ([M]_ARG_tRNAs_c) <-> O4PX ([B]_ARG_tRNAs_c) | cytosol | - | - | -
[MB]_PRO_tRNAs_c | O4PX ([M]_PRO_tRNAs_c) <-> O4PX ([B]_PRO_tRNAs_c) | cytosol | - | - | -
[MB]_CIT_c | C6H5O7 ([M]_CIT_c) <-> C6H5O7 ([B]_CIT_c) | cytosol | - | - | -
[MB]_aPHOSPHORYL_ETHANOLAMINE_c | C2H8NO4P ([M]_aPHOSPHORYL_ETHANOLAMINE_c) <-> C2H8NO4P ([B]_aPHOSPHORYL_ETHANOLAMINE_c) | cytosol | - | - | -
[MB]_HYDROGEN_PEROXIDE_c | H2O2 ([M]_HYDROGEN_PEROXIDE_c) <-> H2O2 ([B]_HYDROGEN_PEROXIDE_c) | cytosol | - | - | -
[MB]_HIS_tRNAs_c | O4PX ([M]_HIS_tRNAs_c) <-> O4PX ([B]_HIS_tRNAs_c) | cytosol | - | - | -
[MB]_GLYCERATE_c | C3H5O4 ([M]_GLYCERATE_c) <-> C3H5O4 ([B]_GLYCERATE_c) | cytosol | - | - | -
[MB]_ASN_tRNAs_c | O4PX ([M]_ASN_tRNAs_c) <-> O4PX ([B]_ASN_tRNAs_c) | cytosol | - | - | -
[MB]_GLY_tRNAs_c | O4PX ([M]_GLY_tRNAs_c) <-> O4PX ([B]_GLY_tRNAs_c) | cytosol | - | - | -
[MB]_CYS_tRNAs_c | O4PX ([M]_CYS_tRNAs_c) <-> O4PX ([B]_CYS_tRNAs_c) | cytosol | - | - | -
[MB]_aCPD_5441_c | C4H12NO4P ([M]_aCPD_5441_c) <-> C4H12NO4P ([B]_aCPD_5441_c) | cytosol | - | - | -
[MB]_SER_tRNAs_c | O4PX ([M]_SER_tRNAs_c) <-> O4PX ([B]_SER_tRNAs_c) | cytosol | - | - | -
[MB]_THR_c | C4H9N1O3 ([M]_THR_c) <-> C4H9N1O3 ([B]_THR_c) | cytosol | - | - | -
[B]_THREONINE_ALDOLASE_RXN_c: THREONINE-ALDOLASE-RXN:Threonine aldolase | C4H9N1O3 -> C2H4O1 + C2H5N1O2 | cytosol | - | - | -
[MB]_aCPD_406_c | C3H10NO4P ([M]_aCPD_406_c) <-> C3H10NO4P ([B]_aCPD_406_c) | cytosol | - | - | -
[MB]_aPPI_c | H2O7P2 ([M]_aPPI_c) <-> H2O7P2 ([B]_aPPI_c) | cytosol | - | - | -
[MB]_ACRYLYL_COA_c | C24H34N7O17P3S ([M]_ACRYLYL_COA_c) <-> C24H34N7O17P3S ([B]_ACRYLYL_COA_c) | cytosol | - | - | -
[MB]_KI_c | K ([M]_KI_c) <-> K ([B]_KI_c) | cytosol | - | - | -
[MB]_THR_tRNAs_c | O4PX ([M]_THR_tRNAs_c) <-> O4PX ([B]_THR_tRNAs_c) | cytosol | - | - | -
[MB]_TRP_tRNAs_c | O4PX ([M]_TRP_tRNAs_c) <-> O4PX ([B]_TRP_tRNAs_c) | cytosol | - | - | -
[MB]_SUC_c | C4H4O4 ([M]_SUC_c) <-> C4H4O4 ([B]_SUC_c) | cytosol | - | - | -
[MB]_aPHOSPHORYL_CHOLINE_c | C5H14NO4P ([M]_aPHOSPHORYL_CHOLINE_c) <-> C5H14NO4P ([B]_aPHOSPHORYL_CHOLINE_c) | cytosol | - | - | -
[MB]_SUPER_OXIDE_c | O2 ([M]_SUPER_OXIDE_c) <-> O2 ([B]_SUPER_OXIDE_c) | cytosol | - | - | -
[MB]_PHE_tRNAs_c | O4PX ([M]_PHE_tRNAs_c) <-> O4PX ([B]_PHE_tRNAs_c) | cytosol | - | - | -
[MB]_ILE_tRNAs_c | O4PX ([M]_ILE_tRNAs_c) <-> O4PX ([B]_ILE_tRNAs_c) | cytosol | - | - | -
[MB]_GLYCOLLATE_c | C2H3O3 ([M]_GLYCOLLATE_c) <-> C2H3O3 ([B]_GLYCOLLATE_c) | cytosol | - | - | -
[MB]_LEU_c | C6H13N1O2 ([M]_LEU_c) <-> C6H13N1O2 ([B]_LEU_c) | cytosol | - | - | -
[MB]_LYS_c | C6H15N2O2 ([M]_LYS_c) <-> C6H15N2O2 ([B]_LYS_c) | cytosol | - | - | -
[MB]_L_ORNITHINE_c | C5H13N2O2 ([M]_L_ORNITHINE_c) <-> C5H13N2O2 ([B]_L_ORNITHINE_c) | cytosol | - | - | -
[MB]_Fatty_Acids_c | [M]_Fatty_Acids <-> [B]_Fatty_Acids | cytosol | - | - | -
[MB]_a4_HYDROXYBENZALDEHYDE_c | C7H5O2 ([M]_a4_HYDROXYBENZALDEHYDE_c) <-> C7H5O2 ([B]_a4_HYDROXYBENZALDEHYDE_c) | cytosol | - | - | -
[MB]_aCPD_7616_c | C7H5O3 ([M]_aCPD_7616_c) <-> C7H5O3 ([B]_aCPD_7616_c) | cytosol | - | - | -
[MB]_aVANILLIN_c | C8H7O3 ([M]_aVANILLIN_c) <-> C8H7O3 ([B]_aVANILLIN_c) | cytosol | - | - | -
[MB]_aACETOVANILLONE_c | C9H9O3 ([M]_aACETOVANILLONE_c) <-> C9H9O3 ([B]_aACETOVANILLONE_c) | cytosol | - | - | -
[MB]_a5_HYDROXY_ACETOVANILLONE_c | C9H9O4 ([M]_a5_HYDROXY_ACETOVANILLONE_c) <-> C9H9O4 ([B]_a5_HYDROXY_ACETOVANILLONE_c) | cytosol | - | - | -
[MB]_aACETOSYRINGONE_c | C10H11O4 ([M]_aACETOSYRINGONE_c) <-> C10H11O4 ([B]_aACETOSYRINGONE_c) | cytosol | - | - | -
[MB]_aSYRINGALDEHYDE_c | C9H9O4 ([M]_aSYRINGALDEHYDE_c) <-> C9H9O4 ([B]_aSYRINGALDEHYDE_c) | cytosol | - | - | -
[M]_AICARSYN_RXN_p: AICARSYN-RXN:Adenylosuccinate lyase | C13H15N4O12P -> C4H2O4 + C9H13N4O8P1 | compartment p | - | - | -
[B]_AICARSYN_RXN_p: AICARSYN-RXN:Adenylosuccinate lyase | C13H15N4O12P -> C4H2O4 + C9H13N4O8P1 | compartment p | - | - | -